A KEGG organism pathway
Organism: Verrucosispora sp. TAA-831 (Prokaryotes > Bacteria > Actinomycetota > Micromonospora)
The steps and any description are KEGG's general ones. This genome's genes are matched to them by orthology.
Only part of this genome's gene assignments is listed here.

[Reactions]
4-Aminobutanoate <=> Succinate semialdehyde. 4-Aminobutanoate + 2-Oxoglutarate <=> Succinate semialdehyde + L-Glutamate (R01648, EC 2.6.1.19). Catalysed by 4-aminobutyrate aminotransferase / (S)-3-amino-2-methylpropionate transaminase / 5-aminovalerate transaminase: gabT (ACQVFL_04835).
L-Glutamate <=> Ammonia + 2-Oxoglutarate. L-Glutamate + NADP+ + H2O <=> 2-Oxoglutarate + Ammonia + NADPH + H+ (R00248, EC 1.4.1.13). Catalysed by glutamate synthase (NADPH) large chain: gltB (ACQVFL_21960).
L-Glutamine + 2-Oxoglutarate => L-Glutamate. 2 L-Glutamate + NADP+ <=> L-Glutamine + 2-Oxoglutarate + NADPH + H+ (R00114, EC 1.4.1.13). Catalysed by glutamate synthase (NADPH) large chain: gltB.
L-Glutamine => Ammonia + L-Glutamate. L-Glutamine + H2O <=> L-Glutamate + Ammonia (R00256, EC 3.5.1.2, 6.3.5.5). Catalysed by carbamoyl-phosphate synthase large subunit: carB (ACQVFL_10395); carbamoyl-phosphate synthase small subunit: carA (ACQVFL_10390); phosphoribosylformylglycinamidine synthase subunit PurQ / glutaminase: purQ (ACQVFL_31205).
L-Glutamine => Carbamoyl phosphate. 2 ATP + L-Glutamine + HCO3- + H2O <=> 2 ADP + Orthophosphate + L-Glutamate + Carbamoyl phosphate (R00575, EC 6.3.5.5). Catalysed by carbamoyl-phosphate synthase large subunit: carB; carbamoyl-phosphate synthase small subunit: carA.
L-Glutamine => 5-Phosphoribosylamine. 5-Phosphoribosylamine + Diphosphate + L-Glutamate <=> L-Glutamine + 5-Phospho-alpha-D-ribose 1-diphosphate + H2O (R01072, EC 2.4.2.14). Catalysed by amidophosphoribosyltransferase: purF (ACQVFL_31230).
Pyruvate => L-Alanine. L-Alanine + NAD+ + H2O <=> Pyruvate + Ammonia + NADH + H+ (R00396, EC 1.4.1.1). Catalysed by alanine dehydrogenase: ald (ACQVFL_10820).
N6-(1,2-Dicarboxyethyl)-AMP => Fumarate. N6-(1,2-Dicarboxyethyl)-AMP <=> Fumarate + AMP (R01083, EC 4.3.2.2). Catalysed by adenylosuccinate lyase: purB (ACQVFL_31185).
L-Aspartate => N-(L-Arginino)succinate. ATP + L-Citrulline + L-Aspartate <=> AMP + Diphosphate + N-(L-Arginino)succinate (R01954, EC 6.3.4.5). Catalysed by argininosuccinate synthase: argG (ACQVFL_12090).

The pathway described above: Alanine, aspartate and glutamate metabolism - Verrucosispora sp. TAA-831
KEGG pathway vet00250
Class: Metabolism > Amino acid metabolism
